Model Exported from COBRA Toolbox (emilpaulitz/PCM): MetaCyc:nitrogen remobilization from senescing leaves
Organism: an organism or community that the file does not name
4 reactions and 5 genes.

reaction | equation | compartment | EC | gene rule | PMID
R00206: ATP:pyruvate,phosphate phosphotransferase | Adenosine 5-triphosphate + Orthophosphate + Pyruvate -> Diphosphate, Pyrophosphate + Adenosine 5-monophosphate + Phosphoenolpyruvate + H+, proton | chloroplast | 2.7.9.1 | lcl_JAAGAX010000016.1_prot_KAF2287761.1_2489 | -
R00021: L-glutamate:ferredoxin oxidoreductase (transaminating) | alpha-Ketoglutarate, 2-Oxoglutarate + Glutamine + 2 H+, proton + 2 Reduced ferredoxin -> 2 Glutamate + 2 Oxidized ferredoxin | chloroplast | 1.4.7.1 | lcl_JAAGAX010000006.1_prot_KAF2312136.1_1760 | -
R00351: acetyl-CoA:oxaloacetate C-acetyltransferase (thioester-hydrolysing) | H2O, water + [FA0705] CoA 2:0 [Acetyl coenzyme A] + Oxaloacetate -> CoA + H+, proton + Citrate | chloroplast | 2.3.3.1, 2.3.3.3, 2.3.3.5, 2.3.3.16 | lcl_JAAGAX010000013.1_prot_KAF2293667.1_2477 | -
R01325: citrate hydro-lyase (cis-aconitate-forming) | Citrate <-> H2O, water + cis-Aconitate | chloroplast | 4.2.1.3 | lcl_JAAGAX010000006.1_prot_KAF2312456.1_358 or lcl_JAAGAX010000008.1_prot_KAF2306305.1_2359 | -